One subsystem of The Consensus Genome-Scale Metabolic Model of Yeast (laksherthanlife/model-frederick), a genome-scale metabolic model of Saccharomyces cerevisiae S288C: 72 reactions and 3 genes.

1. laurate transport, cytoplasm-ER membrane
   laurate [cytoplasm] ⇌ laurate [endoplasmic reticulum membrane]
   MetaNetX MNXR135773

2. myristate transport, cytoplasm-ER membrane
   myristate [cytoplasm] ⇌ myristate [endoplasmic reticulum membrane]
   MetaNetX MNXR128297

3. palmitate transport, cytoplasm-ER membrane
   palmitate [cytoplasm] ⇌ palmitate [endoplasmic reticulum membrane]
   MetaNetX MNXR99101

4. palmitoleate transport, cytoplasm-ER membrane
   palmitoleate [cytoplasm] ⇌ palmitoleate [endoplasmic reticulum membrane]

5. stearate transport, cytoplasm-ER membrane
   stearate [cytoplasm] ⇌ stearate [endoplasmic reticulum membrane]
   MetaNetX MNXR99109

6. oleate transport, cytoplasm-ER membrane
   oleate [cytoplasm] ⇌ oleate [endoplasmic reticulum membrane]
   MetaNetX MNXR99110

7. malonyl-CoA transport, cytoplasm-ER membrane
   malonyl-CoA [cytoplasm] ⇌ malonyl-CoA [endoplasmic reticulum membrane]

8. lauroyl-CoA transport, cytoplasm-ER membrane
   lauroyl-CoA [cytoplasm] ⇌ lauroyl-CoA [endoplasmic reticulum membrane]

9. myristoyl-CoA transport, cytoplasm-ER membrane
   myristoyl-CoA [cytoplasm] ⇌ myristoyl-CoA [endoplasmic reticulum membrane]

10. palmitoyl-CoA transport, cytoplasm-ER membrane
   palmitoyl-CoA [cytoplasm] ⇌ palmitoyl-CoA [endoplasmic reticulum membrane]
   MetaNetX MNXR103046

11. palmitoleoyl-CoA transport, cytoplasm-ER membrane
   palmitoleoyl-CoA(4-) [cytoplasm] ⇌ palmitoleoyl-CoA(4-) [endoplasmic reticulum membrane]

12. stearoyl-CoA transport, cytoplasm-ER membrane
   stearoyl-CoA [cytoplasm] ⇌ stearoyl-CoA [endoplasmic reticulum membrane]
   MetaNetX MNXR104598

13. oleoyl-CoA transport, cytoplasm-ER membrane
   oleoyl-CoA [cytoplasm] ⇌ oleoyl-CoA [endoplasmic reticulum membrane]
   MetaNetX MNXR128426

14. icosanoyl-CoA transport, cytoplasm-ER membrane
   icosanoyl-CoA [cytoplasm] ⇌ icosanoyl-CoA [endoplasmic reticulum membrane]

15. docosanoyl-CoA transport, cytoplasm-ER membrane
   docosanoyl-CoA [cytoplasm] ⇌ docosanoyl-CoA [endoplasmic reticulum membrane]

16. tetracosanoyl-CoA transport, cytoplasm-ER membrane
   tetracosanoyl-CoA [cytoplasm] ⇌ tetracosanoyl-CoA [endoplasmic reticulum membrane]
   MetaNetX MNXR137463

17. hexacosanoyl-CoA transport, cytoplasm-ER membrane
   hexacosanoyl-CoA [cytoplasm] ⇌ hexacosanoyl-CoA [endoplasmic reticulum membrane]
   MetaNetX MNXR124347

18. H+ transport, cytoplasm-ER membrane
   H+ [cytoplasm] ⇌ H+ [endoplasmic reticulum membrane]
   MetaNetX MNXR100765

19. H2O transport, cytoplasm-ER membrane
   H2O [cytoplasm] ⇌ H2O [endoplasmic reticulum membrane]
   Genes: AQY2 or AQY1
   MetaNetX MNXR98641

20. CO2 transport, cytoplasm-ER membrane
   CO2 [cytoplasm] ⇌ CO2 [endoplasmic reticulum membrane]
   MetaNetX MNXR96810

21. coenzyme A transport, cytoplasm-ER membrane
   CoA [cytoplasm] ⇌ CoA [endoplasmic reticulum membrane]
   MetaNetX MNXR96815

22. NADPH transport, cytoplasm-ER membrane
   NADPH [cytoplasm] ⇌ NADPH [endoplasmic reticulum membrane]
   MetaNetX MNXR101894

23. NADP(+) transport, cytoplasm-ER membrane
   NADP(+) [cytoplasm] ⇌ NADP(+) [endoplasmic reticulum membrane]
   MetaNetX MNXR101896

24. O2 transport, cytoplasm-ER membrane
   oxygen [cytoplasm] ⇌ oxygen [endoplasmic reticulum membrane]
   MetaNetX MNXR102090

25. NADH transport, cytoplasm-ER membrane
   NADH [cytoplasm] ⇌ NADH [endoplasmic reticulum membrane]
   MetaNetX MNXR101881

26. NAD transport, cytoplasm-ER membrane
   NAD [cytoplasm] ⇌ NAD [endoplasmic reticulum membrane]
   MetaNetX MNXR101900

27. glycerol 3-phosphate transport, cytoplasm-ER membrane
   glycerol 3-phosphate [cytoplasm] ⇌ glycerol 3-phosphate [endoplasmic reticulum membrane]
   MetaNetX MNXR100308

28. dihydroxyacetone phosphate transport, cytoplasm-ER membrane
   dihydroxyacetone phosphate [cytoplasm] ⇌ dihydroxyacetone phosphate [endoplasmic reticulum membrane]
   MetaNetX MNXR97366

29. diphosphate transport, cytoplasm-ER membrane
   diphosphate [cytoplasm] ⇌ diphosphate [endoplasmic reticulum membrane]
   MetaNetX MNXR103112

30. phosphate transport, cytoplasm-ER membrane
   phosphate [cytoplasm] ⇌ phosphate [endoplasmic reticulum membrane]
   MetaNetX MNXR102871

31. CTP transport, cytoplasm-ER membrane
   CTP [cytoplasm] ⇌ CTP [endoplasmic reticulum membrane]
   MetaNetX MNXR96946

32. CDP transport, cytoplasm-ER membrane
   CDP [cytoplasm] ⇌ CDP [endoplasmic reticulum membrane]
   MetaNetX MNXR96562

33. CMP transport, cytoplasm-ER membrane
   CMP [cytoplasm] ⇌ CMP [endoplasmic reticulum membrane]
   MetaNetX MNXR96806

34. CDP-ethanolamine transport, cytoplasm-ER membrane
   CDP-ethanolamine [cytoplasm] ⇌ CDP-ethanolamine [endoplasmic reticulum membrane]

35. CDP-choline transport, cytoplasm-ER membrane
   CDP-choline [cytoplasm] ⇌ CDP-choline [endoplasmic reticulum membrane]
   MetaNetX MNXR105436

36. ATP transport, cytoplasm-ER membrane
   ATP [cytoplasm] ⇌ ATP [endoplasmic reticulum membrane]
   MetaNetX MNXR96140

37. AMP transport, cytoplasm-ER membrane
   AMP [cytoplasm] ⇌ AMP [endoplasmic reticulum membrane]
   MetaNetX MNXR95830

38. L-serine transport, cytoplasm-ER membrane
   L-serine [cytoplasm] ⇌ L-serine [endoplasmic reticulum membrane]
   Genes: GAP1
   MetaNetX MNXR104354

39. myo-inositol transport, cytoplasm-ER membrane
   myo-inositol [cytoplasm] ⇌ myo-inositol [endoplasmic reticulum membrane]
   MetaNetX MNXR100848

40. S-adenosyl-L-methionine transport, cytoplasm-ER membrane
   S-adenosyl-L-methionine [cytoplasm] ⇌ S-adenosyl-L-methionine [endoplasmic reticulum membrane]
   MetaNetX MNXR95809

41. S-adenosyl-L-homocysteine transport, cytoplasm-ER membrane
   S-adenosyl-L-homocysteine [cytoplasm] ⇌ S-adenosyl-L-homocysteine [endoplasmic reticulum membrane]
   MetaNetX MNXR95626

42. episterol transport, cytoplasm-ER membrane
   episterol [cytoplasm] ⇌ episterol [endoplasmic reticulum membrane]
   MetaNetX MNXR97944

43. fecosterol transport, cytoplasm-ER membrane
   fecosterol [cytoplasm] ⇌ fecosterol [endoplasmic reticulum membrane]
   MetaNetX MNXR99529

44. lanosterol transport, cytoplasm-ER membrane
   lanosterol [cytoplasm] ⇌ lanosterol [endoplasmic reticulum membrane]
   MetaNetX MNXR101014

45. ergosterol transport, cytoplasm-ER membrane
   ergosterol [cytoplasm] ⇌ ergosterol [endoplasmic reticulum membrane]
   MetaNetX MNXR97950

46. zymosterol transport, cytoplasm-ER membrane
   zymosterol [cytoplasm] ⇌ zymosterol [endoplasmic reticulum membrane]
   MetaNetX MNXR105285

47. diglyceride (1-16:0, 2-16:1) transport, cytoplasm-ER membrane
   diglyceride (1-16:0, 2-16:1) [cytoplasm] ⇌ diglyceride (1-16:0, 2-16:1) [endoplasmic reticulum membrane]

48. diglyceride (1-16:1, 2-16:1) transport, cytoplasm-ER membrane
   diglyceride (1-16:1, 2-16:1) [cytoplasm] ⇌ diglyceride (1-16:1, 2-16:1) [endoplasmic reticulum membrane]

49. diglyceride (1-18:0, 2-16:1) transport, cytoplasm-ER membrane
   diglyceride (1-18:0, 2-16:1) [cytoplasm] ⇌ diglyceride (1-18:0, 2-16:1) [endoplasmic reticulum membrane]

50. diglyceride (1-18:1, 2-16:1) transport, cytoplasm-ER membrane
   diglyceride (1-18:1, 2-16:1) [cytoplasm] ⇌ diglyceride (1-18:1, 2-16:1) [endoplasmic reticulum membrane]

51. diglyceride (1-16:0, 2-18:1) transport, cytoplasm-ER membrane
   diglyceride (1-16:0, 2-18:1) [cytoplasm] ⇌ diglyceride (1-16:0, 2-18:1) [endoplasmic reticulum membrane]

52. diglyceride (1-16:1, 2-18:1) transport, cytoplasm-ER membrane
   diglyceride (1-16:1, 2-18:1) [cytoplasm] ⇌ diglyceride (1-16:1, 2-18:1) [endoplasmic reticulum membrane]

53. diglyceride (1-18:0, 2-18:1) transport, cytoplasm-ER membrane
   diglyceride (1-18:0, 2-18:1) [cytoplasm] ⇌ diglyceride (1-18:0, 2-18:1) [endoplasmic reticulum membrane]

54. diglyceride (1-18:1, 2-18:1) transport, cytoplasm-ER membrane
   diglyceride (1-18:1, 2-18:1) [cytoplasm] ⇌ diglyceride (1-18:1, 2-18:1) [endoplasmic reticulum membrane]

55. 1-phosphatidyl-1D-myo-inositol (1-16:0, 2-16:1) transport, cytoplasm-ER membrane
   1-phosphatidyl-1D-myo-inositol (1-16:0, 2-16:1) [cytoplasm] ⇌ 1-phosphatidyl-1D-myo-inositol (1-16:0, 2-16:1) [endoplasmic reticulum membrane]

56. 1-phosphatidyl-1D-myo-inositol (1-16:1, 2-16:1) transport, cytoplasm-ER membrane
   1-phosphatidyl-1D-myo-inositol (1-16:1, 2-16:1) [cytoplasm] ⇌ 1-phosphatidyl-1D-myo-inositol (1-16:1, 2-16:1) [endoplasmic reticulum membrane]

57. 1-phosphatidyl-1D-myo-inositol (1-18:0, 2-16:1) transport, cytoplasm-ER membrane
   1-phosphatidyl-1D-myo-inositol (1-18:0, 2-16:1) [cytoplasm] ⇌ 1-phosphatidyl-1D-myo-inositol (1-18:0, 2-16:1) [endoplasmic reticulum membrane]

58. 1-phosphatidyl-1D-myo-inositol (1-18:1, 2-16:1) transport, cytoplasm-ER membrane
   1-phosphatidyl-1D-myo-inositol (1-18:1, 2-16:1) [cytoplasm] ⇌ 1-phosphatidyl-1D-myo-inositol (1-18:1, 2-16:1) [endoplasmic reticulum membrane]

59. 1-phosphatidyl-1D-myo-inositol (1-16:0, 2-18:1) transport, cytoplasm-ER membrane
   1-phosphatidyl-1D-myo-inositol (1-16:0, 2-18:1) [cytoplasm] ⇌ 1-phosphatidyl-1D-myo-inositol (1-16:0, 2-18:1) [endoplasmic reticulum membrane]

60. 1-phosphatidyl-1D-myo-inositol (1-16:1, 2-18:1) transport, cytoplasm-ER membrane
   1-phosphatidyl-1D-myo-inositol (1-16:1, 2-18:1) [cytoplasm] ⇌ 1-phosphatidyl-1D-myo-inositol (1-16:1, 2-18:1) [endoplasmic reticulum membrane]

61. 1-phosphatidyl-1D-myo-inositol (1-18:0, 2-18:1) transport, cytoplasm-ER membrane
   1-phosphatidyl-1D-myo-inositol (1-18:0, 2-18:1) [cytoplasm] ⇌ 1-phosphatidyl-1D-myo-inositol (1-18:0, 2-18:1) [endoplasmic reticulum membrane]

62. 1-phosphatidyl-1D-myo-inositol (1-18:1, 2-18:1) transport, cytoplasm-ER membrane
   1-phosphatidyl-1D-myo-inositol (1-18:1, 2-18:1) [cytoplasm] ⇌ 1-phosphatidyl-1D-myo-inositol (1-18:1, 2-18:1) [endoplasmic reticulum membrane]

63. sn-glycero-3-phosphocholine transport, ER membrane-cytoplasm
   sn-glycero-3-phosphocholine [endoplasmic reticulum membrane] ⇌ sn-glycero-3-phosphocholine [cytoplasm]
   MetaNetX MNXR99874

64. ergosterol ester transport, ER membrane-cytoplasm
   ergosterol ester backbone [endoplasmic reticulum membrane] ⇌ ergosterol ester backbone [cytoplasm]
   Note: pseudo-reaction part of the SLIMEr formalism (PR #112); units in mg/gDWh

65. phosphatidyl-L-serine transport, ER membrane-cytoplasm
   phosphatidyl-L-serine backbone [endoplasmic reticulum membrane] ⇌ phosphatidyl-L-serine backbone [cytoplasm]
   MetaNetX MNXR103315
   Note: pseudo-reaction part of the SLIMEr formalism (PR #112); units in mg/gDWh

66. phosphatidylcholine transport, ER membrane-cytoplasm
   phosphatidylcholine backbone [endoplasmic reticulum membrane] ⇌ phosphatidylcholine backbone [cytoplasm]
   MetaNetX MNXR102406
   Note: pseudo-reaction part of the SLIMEr formalism (PR #112); units in mg/gDWh

67. phosphatidylethanolamine transport, ER membrane-cytoplasm
   phosphatidylethanolamine backbone [endoplasmic reticulum membrane] ⇌ phosphatidylethanolamine backbone [cytoplasm]
   MetaNetX MNXR102505
   Note: pseudo-reaction part of the SLIMEr formalism (PR #112); units in mg/gDWh

68. triglyceride transport, ER membrane-cytoplasm
   triglyceride backbone [endoplasmic reticulum membrane] ⇌ triglyceride backbone [cytoplasm]
   MetaNetX MNXR104713
   Note: pseudo-reaction part of the SLIMEr formalism (PR #112); units in mg/gDWh

69. phosphatidate transport
   phosphatidate backbone [endoplasmic reticulum membrane] → phosphatidate backbone [cytoplasm]
   Note: pseudo-reaction part of the SLIMEr formalism (PR #112); units in mg/gDWh

70. diglyceride transport
   diglyceride backbone [endoplasmic reticulum membrane] → diglyceride backbone [cytoplasm]
   Note: pseudo-reaction part of the SLIMEr formalism (PR #112); units in mg/gDWh

71. sn-2-acyl-1-lysophosphatidylinositol transport
   sn-2-acyl-1-lysophosphatidylinositol backbone [endoplasmic reticulum membrane] → sn-2-acyl-1-lysophosphatidylinositol backbone [cytoplasm]
   Note: pseudo-reaction part of the SLIMEr formalism (PR #112); units in mg/gDWh

72. ATP transport, EC 2.7.4.6
   ATP [cytoplasm] + ADP [endoplasmic reticulum membrane] ⇌ ADP [cytoplasm] + ATP [endoplasmic reticulum membrane]
   MetaNetX MNXR96123
   Note: added after Gapfilling (PR #185); rhea:34999; unknown transporter

Subsystem: Transport [c, erm]